One subsystem of KBase model GCF_000009045.1, a genome-scale metabolic model of Bacillus subtilis subsp. subtilis str. 168: 7 reactions and 4 genes.
The model file names no subsystems; reactions are grouped by the subsystem or pathway that their identifiers have in BiGG, VMH, KEGG or MetaCyc, so a group may be only a fragment of its pathway.

reaction | equation | compartment | EC | gene rule | PMID
Undecaprenyl-diphosphate phosphohydrolase | H2O + Bactoprenyl diphosphate → Phosphate + 2 H+ + Undecaprenylphosphate | cytosol | 3.6.1.27 | uppP [BSU31150] | -
UDPMurAc(oyl-L-Ala-D-gamma-Glu-L-Lys-D-Ala-D-Ala):undecaprenyl-phosphate phospho-N-acetylmuramoyl-pentapeptide-transferase | Undecaprenylphosphate + UDPMurAc(oyl-L-Ala-D-gamma-Glu-L-Lys-D-Ala-D-Ala) ⇌ UMP + MurAc(oyl-L-Ala-D-gamma-Glu-L-Lys-D-Ala-D-Ala)-diphospho- undecaprenol | cytosol | 2.7.8.13 | mraY [BSU15190] | -
UDP-N-acetylmuramoyl-L-alanyl-gamma-D-glutamyl-meso-2,6-diaminopimeloyl-D-alanyl-D-alanine:undecaprenyl-phosphate phospho-N-acetylmuramoyl-pentapeptide-transferase | Undecaprenylphosphate + UDP-N-acetylmuramoyl-L-alanyl-D-glutamyl-6-carboxy-L-lysyl-D-alanyl- D-alanine ⇌ UMP + Undecaprenyl-diphospho-N-acetylmuramoyl-L-alanyl-D-glutamyl-meso-2-6-diaminopimeloyl-D-alanyl-D-alanine | cytosol | 2.7.8.13 | mraY [BSU15190] | -
UDP-N-acetyl-D-glucosamine:undecaprenyl-diphospho-N-acetylmuramoyl-L-alanyl-gamma-D-glutamyl-meso-2,6-diaminopimeloyl-D-alanyl-D-alanine 4-beta-N-acetylglucosaminlytransferase | UDP-N-acetylglucosamine + Undecaprenyl-diphospho-N-acetylmuramoyl-L-alanyl-D-glutamyl-meso-2-6-diaminopimeloyl-D-alanyl-D-alanine ⇌ UDP + Undecaprenyl-diphospho-N-acetylmuramoyl--N-acetylglucosamine-L-ala-D-glu-meso-2-6-diaminopimeloyl-D-ala-D-ala | cytosol | 2.4.1.227 | murG [BSU15220] | -
Undecaprenyl-diphospho-N-acetylmuramoyl-(N-acetylglucosamine)- | ATP + NH3 + Undecaprenyl-diphospho-N-acetylmuramoyl--N-acetylglucosamine-L-ala-D-glu-meso-2-6-diaminopimeloyl-D-ala-D-ala → ADP + Phosphate + H+ + Undecaprenyl-diphospho-N-acetylmuramoyl-(N-acetylglucosamine)-L-alanyl-D-glutaminyl-meso-2,6-diaminopimeloyl-D-alanyl-D-alanine | cytosol | 6.3.1.2 | glnA [BSU17460] | -
UDP-N-acetyl-D-glucosamine:N-acetyl-alpha-D-muramyl(oyl-L-Ala-gamma-D-Glu-L-Lys-D-Ala-D-Ala)-diphosphoundecaprenol 4-beta-N-acetylglucosaminlytransferase | UDP-N-acetylglucosamine + MurAc(oyl-L-Ala-D-gamma-Glu-L-Lys-D-Ala-D-Ala)-diphospho- undecaprenol ⇌ UDP + Undecaprenyl-diphospho-N-acetylmuramoyl-(N-acetylglucosamine)-L-alanyl-gamma-D-glutamyl-L-lysyl-D-alanyl-D-alanine | cytosol | 2.4.1.227 | murG [BSU15220] | -
Undecaprenyl-diphospho-N-acetylmuramoyl-(N-acetylglucosamine)-L-alanyl-gamma-D-glutamyl-L-lysyl-D-alanyl-D-alanine:ammonia ligase (ADP-forming) | ATP + NH3 + Undecaprenyl-diphospho-N-acetylmuramoyl-(N-acetylglucosamine)-L-alanyl-gamma-D-glutamyl-L-lysyl-D-alanyl-D-alanine → ADP + Phosphate + H+ + Undecaprenyl-diphospho-N-acetylmuramoyl-(N-acetylglucosamine)-L-alanyl-D-isoglutaminyl-L-lysyl-D-alanyl-D-alanine | cytosol | 6.3.5.- | glnA [BSU17460] | -

Subsystem: Peptidoglycan biosynthesis